AGORA2 Escherichia coli DEC4D: Glyoxylate and dicarboxylate metabolism
Organism: Escherichia coli DEC4D
16 reactions and 37 genes.

- 2-Hydroxy-3-oxoadipate + Carbon dioxide <-> 2-Oxoglutarate + glyoxylate + proton in the cytosol. 2-Hydroxy-3-oxoadipate glyoxylate-lyase (carboxylating), encoded by BC60_RS11645.
- 2 glyoxylate + proton -> 2-Hydroxy-3-oxopropanoate + Carbon dioxide in the cytosol. glyoxalate carboligase (EC 4.1.1.47), encoded by WP_001096881.1 or BC60_RS22440.
- 3-hydroxypyruvate <-> 2-Hydroxy-3-oxopropanoate in the cytosol. hydroxypyruvate isomerase (EC 5.3.1.22), encoded by BC60_RS22435 or WP_000943570.1.
- 2-Hydroxy-3-oxopropanoate + proton + Nicotinamide adenine dinucleotide - reduced -> D-glycerate + Nicotinamide adenine dinucleotide in the cytosol. tartronate semialdehyde reductase irreversible, encoded by (WP_001303675.1 or WP_000765822.1 or BC60_RS22430 or BC60_RS07320) or (BC60_RS07320 or WP_001303675.1 or BC60_RS22430 or WP_000765822.1).
- ATP + D-glycerate -> D-Glycerate 2-phosphate + ADP + proton in the cytosol. Glycerate Kinase (EC 2.7.1.165, 2.7.1.31), encoded by WP_001302086.1 or BC60_RS10955 or BC60_RS14890.
- 2-Hydroxy-3-oxopropanoate + proton + Nicotinamide adenine dinucleotide phosphate - reduced <-> D-glycerate + Nicotinamide adenine dinucleotide phosphate in the cytosol. tartronate semialdehyde reductase, NADP (EC 1.1.1.60), encoded by (WP_000765822.1 or BC60_RS22430 or WP_001303675.1 or BC60_RS07320) or (BC60_RS07320 or BC60_RS22430 or WP_000765822.1 or WP_001303675.1).
- glyoxylate + Water + Nicotinamide adenine dinucleotide -> 2 proton + Nicotinamide adenine dinucleotide - reduced + oxalate(2-) in the cytosol. Glyoxylate Oxidase, encoded by WP_000115947.1 or WP_000048659.1 or WP_001075665.1 or WP_001301920.1 or WP_000153502.1.
- Coenzyme A + proton + L-malate <-> Acetyl-CoA + glyoxylate + Water in the cytosol. Glyoxylate synthase, reversible (EC 2.3.3.9), encoded by BC60_RS02790.
- Formate + Nicotinamide adenine dinucleotide -> Carbon dioxide + Nicotinamide adenine dinucleotide - reduced in the cytosol. Formate Dehydrogenase (EC 1.2.1.2), encoded by BC60_RS16385 or (BC60_RS16370 or BC60_RS16375) or BC60_RS16380 or BC60_RS16505 or (BC60_RS03230 or BC60_RS03235) or BC60_RS03245 or BC60_RS03240 or BC60_RS03225.
- glycolaldehyde + Water + Nicotinamide adenine dinucleotide <-> glycolate + 2 proton + Nicotinamide adenine dinucleotide - reduced in the cytosol. Glycolaldehyde dehydrogenase (EC 1.2.1.21), encoded by BC60_RS15950.
- proton + (S)-lactaldehyde + Nicotinamide adenine dinucleotide - reduced <-> (S)-propane-1,2-diol + Nicotinamide adenine dinucleotide in the cytosol. lacaldehyde reductase (S-propane-1,2-diol forming) (EC 1.1.1.77), encoded by (BC60_RS08930 or WP_000013588.1) or (BC60_RS08930 or WP_000013588.1).
- 2-phosphonatoglycolate(3-) + Water -> glycolate + hydrogenphosphate in the cytosol. Phosphoglycolate Phosphatase (EC 3.1.3.18), encoded by BC60_RS06110 or WP_000032691.1.
- proton + L-tartrate -> Carbon dioxide + D-glycerate in the cytosol. (R,R)-tartrate carboxy-lyase (D-glycerate-forming), irreversible, encoded by BC60_RS14095 and BC60_RS14095.
- L-tartrate -> Water + Oxaloacetate in the cytosol. L(+)-tartrate dehydratase (EC 4.2.1.32), encoded by BC60_RS07610 or BC60_RS07615.
- Nicotinamide adenine dinucleotide + L-tartrate <-> proton + Nicotinamide adenine dinucleotide - reduced + Oxaloglycolate in the cytosol. tartrate dehydrogenase (EC 1.1.1.93), encoded by (BC60_RS14095 and BC60_RS14095) or (WP_000978495.1 or BC60_RS14095).
- Nicotinamide adenine dinucleotide + meso-Tartrate <-> proton + Nicotinamide adenine dinucleotide - reduced + Oxaloglycolate in the cytosol. meso-Tartaric acid:NAD+ oxidoreductase (EC 1.1.1.93), encoded by (BC60_RS14095 and BC60_RS14095) or (WP_000978495.1 or BC60_RS14095).

Genes: BC60_RS11645, BC60_RS16385, BC60_RS16370, BC60_RS16375, BC60_RS16380, BC60_RS16505, BC60_RS03230, BC60_RS03235, BC60_RS03245, BC60_RS03240, BC60_RS03225, BC60_RS15950, WP_001096881.1, BC60_RS22440, WP_000115947.1, WP_000048659.1, WP_001075665.1, WP_001301920.1, WP_000153502.1, BC60_RS02790, WP_001302086.1, BC60_RS10955, BC60_RS14890, BC60_RS22435, WP_000943570.1, BC60_RS08930, WP_000013588.1, BC60_RS06110, WP_000032691.1, BC60_RS14095, BC60_RS07610, BC60_RS07615, WP_000978495.1, WP_001303675.1, WP_000765822.1, BC60_RS22430, BC60_RS07320